One subsystem of AGORA 1.03 Clostridium saccharogumia DSM 17460, a genome-scale metabolic model of Clostridium saccharogumia DSM 17460: 5 reactions and 6 genes.

1. Ferroxidase, EC 1.16.3.1
   4 Fe2+ + 4 proton + O2 -> 4 Fe3+ + 2 Water  (cytosol)
   Genes: g.240337.CDS.730

2. flavin reductase (NAD), EC 1.5.1.36, 1.5.1.41
   proton + Nicotinamide adenine dinucleotide - reduced + Riboflavin -> Nicotinamide adenine dinucleotide + Reduced riboflavin  (cytosol)
   Genes: g.240337.CDS.133

3. GTP diphosphokinase, EC 2.7.6.5
   ATP + GTP -> AMP + Guanosine 3-diphosphate 5-triphosphate + proton  (cytosol)
   Genes: g.240337.CDS.456 or (g.240337.CDS.502 or g.240337.CDS.2737)

4. Riboflavin Kinase, EC 2.7.1.26
   ATP + Riboflavin -> ADP + FMN + proton  (cytosol)
   Genes: g.240337.CDS.887 and g.240337.CDS.887

5. FMN Adenylyltransferase, EC 2.7.7.2
   ATP + FMN + proton -> Flavin adenine dinucleotide oxidized + Diphosphate  (cytosol)
   Genes: g.240337.CDS.887 and g.240337.CDS.887

Subsystem: Vitamin B2 metabolism